Pathway: beta-Alanine metabolism - Mycobacterium tuberculosis RGTB327
KEGG pathway mtg00410
Organism: Mycobacterium tuberculosis RGTB327 (Prokaryotes > Bacteria > Actinomycetota > Mycobacterium)
The steps and any description are KEGG's general ones. This genome's genes are matched to them by orthology.
Class: Metabolism > Metabolism of other amino acids

[Reactions]
- Propenoyl-CoA <=> 3-Hydroxypropionyl-CoA. 3-Hydroxypropionyl-CoA <=> Propenoyl-CoA + H2O (R03045, EC 4.2.1.17). Catalysed by enoyl-CoA hydratase: MRGA327_06690, MRGA327_09220, MRGA327_15330, MRGA327_18670; 3-hydroxyacyl-CoA dehydrogenase / enoyl-CoA hydratase / 3-hydroxybutyryl-CoA epimerase: MRGA327_05395.
- 3-Oxopropanoate => Acetyl-CoA. 3-Oxopropanoate + CoA + NAD+ <=> Acetyl-CoA + CO2 + NADH + H+ (R00705, EC 1.2.1.18, 1.2.1.27). Catalysed by malonate-semialdehyde dehydrogenase (acetylating) / methylmalonate-semialdehyde dehydrogenase: MRGA327_04685.
- 3-Oxopropanoate => Acetyl-CoA. 3-Oxopropanoate + CoA + NADP+ <=> Acetyl-CoA + CO2 + NADPH + H+ (R00706, EC 1.2.1.18). Catalysed by malonate-semialdehyde dehydrogenase (acetylating) / methylmalonate-semialdehyde dehydrogenase: MRGA327_04685.
- beta-Alanine <=> 3-Oxopropanoate. beta-Alanine + 2-Oxoglutarate <=> 3-Oxopropanoate + L-Glutamate (R00908, EC 2.6.1.19). Catalysed by 4-aminobutyrate aminotransferase / (S)-3-amino-2-methylpropionate transaminase / 5-aminovalerate transaminase: MRGA327_15945.
- beta-Alanine => Pantothenate. ATP + (R)-Pantoate + beta-Alanine <=> AMP + Diphosphate + Pantothenate (R02473, EC 6.3.2.1). Catalysed by pantoate--beta-alanine ligase: panC (MRGA327_22215).
- L-Aspartate => beta-Alanine. L-Aspartate <=> beta-Alanine + CO2 (R00489, EC 4.1.1.11). Catalysed by aspartate 1-decarboxylase: MRGA327_22210.
- 3-Aminopropanal => beta-Alanine. 3-Aminopropanal + NAD+ + H2O <=> beta-Alanine + NADH + H+ (R00904, EC 1.2.1.3). Catalysed by aldehyde dehydrogenase (NAD+): MRGA327_00935, MRGA327_01410, MRGA327_04780.
- 4-Aminobutyraldehyde => 4-Aminobutanoate. 4-Aminobutyraldehyde + NAD+ + H2O <=> 4-Aminobutanoate + NADH + H+ (R02549, EC 1.2.1.3). Catalysed by aldehyde dehydrogenase (NAD+): MRGA327_00935, MRGA327_01410, MRGA327_04780.
